One subsystem of 16bestgem Thalassiosira pseudonana, a genome-scale metabolic model of Thalassiosira pseudonana: 3 reactions and 12 genes.

1. RXN-16094
   malonyl-CoA + linoleoyl-CoA + H+ => (11Z,14Z)-3-oxoicosadienoyl-CoA + CO2 + CoA  (cytosol)
   Genes: (THAPSDRAFT_3741) or (THAPSDRAFT_728) or (THAPSDRAFT_93) or (THAPSDRAFT_22362) or (THAPSDRAFT_263707) or (THAPS_23386)

2. RXN-16095
   (11Z,14Z)-3-oxoicosadienoyl-CoA + NADPH + H+ => (3R,11Z,14Z)-3-hydroxyicosadienoyl-CoA + NADP+  (cytosol)
   Genes: (THAPSDRAFT_22650) or (THAPS_35459)

3. RXN-16097
   (2E,11Z,14Z)-icosatrienoyl-CoA + NADPH + H+ => (11Z,14Z)-icosadienoyl-CoA + NADP+  (cytosol)
   Genes: (THAPSDRAFT_9867) or (THAPSDRAFT_33911) or (THAPSDRAFT_263997 and THAPSDRAFT_263994)

Subsystem: arachidonate biosynthesis V (8-detaturase, mammals)